One subsystem of Parabacteroides merdae ATCC 43184 (cgj-tang/MAMBO_MCMC_run), a genome-scale metabolic model of Parabacteroides merdae ATCC 43184: 15 reactions and 17 genes.
The model file names no subsystems; reactions are grouped by the subsystem or pathway that their identifiers have in BiGG, VMH, KEGG or MetaCyc, so a group may be only a fragment of its pathway.

1. 2-Deoxy-D-ribose-5-phosphate acetaldehyde-lyase, EC 4.1.2.4
   2-deoxy-D-ribose 5-phosphate(2-) ⇌ acetaldehyde + Glyceraldehyde 3-phosphate  (cytosol)
   Genes: 0000000.0.peg.317 [g231]

2. 2-dehydro-3-deoxy-D-gluconate-6-phosphate, EC 4.1.2.14
   2-Dehydro-3-deoxy-D-gluconate 6-phosphate ⇌ Glyceraldehyde 3-phosphate + pyruvate  (cytosol)
   Genes: 411477.4.peg.164 [g240]

3. transaldolase, EC 2.2.1.2
   Glyceraldehyde 3-phosphate + Sedoheptulose 7-phosphate ⇌ D-Erythrose 4-phosphate + D-Fructose 6-phosphate  (cytosol)
   Genes: 411477.4.peg.1807 [g591]

4. Sedoheptulose 1,7-bisphosphate D-glyceraldehyde-3-phosphate-lyase, EC 4.1.2.13
   Sedoheptulose 1,7-bisphosphate ⇌ Dihydroxyacetone phosphate + D-Erythrose 4-phosphate  (cytosol)
   Genes: 0000000.0.peg.2905 [g258] or 0000000.0.peg.3235 [g257] or 0000000.0.peg.3636 [g259]

5. transketolase, EC 2.2.1.1
   D-Erythrose 4-phosphate + D-xylulose 5-phosphate(2-) ⇌ D-Fructose 6-phosphate + Glyceraldehyde 3-phosphate  (cytosol)
   Genes: 411477.4.peg.2337 [g605]

6. transketolase, EC 2.2.1.1
   alpha-D-Ribose 5-phosphate + D-xylulose 5-phosphate(2-) ⇌ Glyceraldehyde 3-phosphate + Sedoheptulose 7-phosphate  (cytosol)
   Genes: 411477.4.peg.2337 [g605]

7. ATPSedoheptulose 7-phosphate 1-phosphotransferase, EC 2.7.1.11
   ATP + Sedoheptulose 7-phosphate → ADP + H+ + Sedoheptulose 1,7-bisphosphate  (cytosol)
   Genes: 0000000.0.peg.1598 [g486] or 0000000.0.peg.2737 [g487] or 0000000.0.peg.3632 [g488]

8. D-Glucono-1,5-lactone lactonohydrolase, EC 3.1.1.17
   Gluconolactone + H2O ⇌ D-gluconate + H+  (cytosol)
   Genes: 411477.4.peg.220 [g273]

9. glucose 6-phosphate dehydrogenase, EC 1.1.1.49
   D-Glucose 6-phosphate + NADP+ ⇌ 6-phospho-D-glucono-1,5-lactone + H+ + NADPH  (cytosol)
   Genes: 411477.4.peg.2355 [g278]

10. beta-D-Glucose-6-phosphateNADP+ 1-oxoreductase, EC 1.1.1.49
   beta-D-glucose 6-phosphate + NADP+ ⇌ 6-phospho-D-glucono-1,5-lactone + H+ + NADPH  (cytosol)
   Genes: 411477.4.peg.2355 [g278]

11. 6-phosphogluconolactonase, EC 3.1.1.31
   6-phospho-D-glucono-1,5-lactone + H2O → 6-Phospho-D-gluconate + H+  (cytosol)
   Genes: 411477.4.peg.2356 [g495]

12. phosphogluconate dehydrogenase, EC 1.1.1.44
   6-Phospho-D-gluconate + NADP+ → CO2 + NADPH + D-ribulose 5-phosphate(2-)  (cytosol)
   Genes: 411477.4.peg.2354 [g329]

13. ribulose 5-phosphate 3-epimerase, EC 5.1.3.1
   D-ribulose 5-phosphate(2-) ⇌ D-xylulose 5-phosphate(2-)  (cytosol)
   Genes: 0000000.0.peg.2290 [g564]

14. ribose-5-phosphate isomerase, EC 5.3.1.6
   alpha-D-Ribose 5-phosphate ⇌ D-ribulose 5-phosphate(2-)  (cytosol)
   Genes: 411477.4.peg.2336 [g565]

15. alpha-D-Glucose 6-phosphate ketol-isomerase, EC 5.3.1.9
   D-Glucose 6-phosphate ⇌ beta-D-glucose 6-phosphate  (cytosol)
   Genes: 0000000.0.peg.2877 [g281]

Subsystem: Pentose phosphate pathway